5-aminoimidazoleribonucleotidebiosynthesisII in an organism or community that the file does not name
Subsystem of Core_model_1_0_0_alpha (Subasree514/Flux_Simulations), a genome-scale metabolic model of an organism or community that the file does not name. It holds 4 reactions.

- 5-P-RIBOSYL-N-FORMYLGLYCINEAMIDE + H2O + ATP + L-Glutamine -> H+ + ADP + 5-PHOSPHORIBOSYL-N-FORMYLGLYCINEAMIDINE + Pi + L-Glutamate in the plastid. FGAMSYN-RXN:phosphoribosylformylglycinamidine synthetase (EC 6.3.5.3), no gene assigned.
- 5-PHOSPHORIBOSYL-N-FORMYLGLYCINEAMIDINE + ATP -> ADP + H+ + 5-PHOSPHORIBOSYL-5-AMINOIMIDAZOLE + Pi in the plastid. AIRS-RXN:NIL (EC 6.3.3.1), no gene assigned.
- PRPP + H2O + L-Glutamine -> PPi + 5-P-BETA-D-RIBOSYL-AMINE + L-Glutamate in the plastid. PRPPAMIDOTRANS-RXN:Amidophosphoribosyltransferase (EC 2.4.2.14), no gene assigned.
- 5-P-BETA-D-RIBOSYL-AMINE + ATP + Glycine -> H+ + 5-PHOSPHO-RIBOSYL-GLYCINEAMIDE + ADP + Pi in the plastid. GLYRIBONUCSYN-RXN:Phosphoribosylamine--glycine ligase (EC 6.3.4.13), no gene assigned.